Alanine, aspartate and glutamate metabolism in Lactobacillus delbrueckii subsp. bulgaricus ATCC 11842 = JCM 1002
Subsystem of Lactobacillus delbrueckii subsp. bulgaricus ATCC 11842 = JCM 1002 (Tjmoutinho/Lactobacillus), a genome-scale metabolic model of Lactobacillus delbrueckii subsp. bulgaricus ATCC 11842 = JCM 1002. It holds 8 reactions and 10 genes.
The model file names no subsystems; reactions are grouped by the subsystem or pathway that their identifiers have in BiGG, VMH, KEGG or MetaCyc, so a group may be only a fragment of its pathway.

- L-Argininosuccinate <=> L-Arginine + Fumarate in the cytosol. 2-(Nomega-L-arginino)succinate arginine-lyase (fumarate-forming) (EC 4.3.2.1), encoded by 390333_._12_._peg_._1279 or 390333_._12_._peg_._1280 or 390333_._12_._peg_._1281.
- L-Aspartate <=> NH3 + Fumarate in the cytosol. L-Aspartate ammonia-lyase (EC 3.5.1.38, 4.3.1.1), encoded by 390333_._12_._peg_._2151.
- H2O + N-Acetyl-L-aspartate <=> Acetate + L-Aspartate in the cytosol. N-Acetyl-L-aspartate amidohydrolase (EC 3.5.1.15), encoded by 390333_._12_._peg_._1.
- H2O + ATP + L-Aspartate + L-Glutamine => PPi + AMP + L-Glutamate + 2 H+ + L-Asparagine in the cytosol. L-aspartate:L-glutamine amido-ligase (AMP-forming) (EC 6.3.5.4), encoded by 390333_._12_._peg_._2720 or 390333_._12_._peg_._2721.
- ATP + NH3 + L-Glutamate => ADP + Phosphate + L-Glutamine + H+ in the cytosol. L-Glutamate:ammonia ligase (ADP-forming) (EC 6.3.1.2), encoded by 390333_._12_._peg_._1642.
- L-Glutamate + Oxaloacetate => 2-Oxoglutarate + L-Aspartate in the cytosol. L-Aspartate:2-oxoglutarate aminotransferase (EC 2.6.1.1), no gene assigned.
- ATP + NH3 + L-Aspartate => PPi + AMP + 2 H+ + L-Asparagine in the cytosol. L-Aspartate:ammonia ligase (AMP-forming) (EC 6.3.1.1, 6.3.5.4), encoded by 390333_._12_._peg_._1945.
- H2O + 2 ATP + CO2 + NH3 <=> 2 ADP + Phosphate + 3 H+ + Carbamoylphosphate in the cytosol. Carbon-dioxide:ammonia ligase (ADP-forming,carbamate-phosphorylating) (EC 6.3.4.16, 6.3.4.16-), encoded by 390333_._12_._peg_._48.